SRR9221904.asm1 (Gibbons-Lab/2021_microbiome_course_data): Alternate Carbon and Nitrogen source, Amines and Polyamines Metabolism
Organism: an organism or community that the file does not name
6 reactions and 2 genes.
The model file names no subsystems; reactions are grouped by the subsystem or pathway that their identifiers have in BiGG, VMH, KEGG or MetaCyc, so a group may be only a fragment of its pathway.

1. CHOLINE-SULFATASE-RXN (CHOLSH), EC 3.1.6.6
   Choline sulfate + H2O -> Choline + H+ + Sulfate  (cytosol)
   Genes: k79_40_8

2. Creatinase (CREAT)
   Creatine cytosol + H2O -> Sarcosine + Urea  (cytosol)
   Genes: k79_40_37

3. Carnitine 3 dehydrogenase (CRNDH)
   L-Carnitine + NAD+ -> 3 dehydrocarnitine + H+ + NADH  (cytosol)

4. 3 oxoacid CoA transferase  Succinyl CoA dehydrocarnitine (OCOAT4)
   3 dehydrocarnitine + Succinyl-CoA -> 3 dehydrocarnitine coenzyme A + Succinate  (cytosol)

5. Glycine betaine CoA C acetyltransferase (GLYBACT1r)
   CoA + 3 dehydrocarnitine coenzyme A <-> Acetyl-CoA + Glycine betaine coenzyme A  (cytosol)

6. Glycine betaine CoA thioesterase (GLYBCOAT)
   Glycine betaine coenzyme A + H2O -> CoA + Glycine betaine + H+  (cytosol)

Genes: k79_40_8, k79_40_37